nitrate reduction IX (dissimilatory) in Enterobacter hormaechei
Subsystem of Enterobacter-Hormaechei (paromita98/RECONSTRUCTION-OF-GENOME-SCALE-METABOLIC-MODEL), a genome-scale metabolic model of Enterobacter hormaechei. It holds 8 reactions and 9 genes.

1. glycerol-3-phosphate dehydrogenase (menaquinone 7) (rxn05739_c0), EC 1.1.5.3
   Glycerol-3-phosphate + Menaquinone 7 -> Glycerone-phosphate + mql7  (cytosol)
   Genes: NZ_CP035385_1_3252181_3253797 and NZ_CP035385_1_3253799_3254974 and NZ_CP035385_1_3255013_3256179

2. sn-glycerol 3-phosphate:ubiquinone-8 oxidoreductase (rxn08556_c0), EC 1.1.5.3
   Glycerol-3-phosphate + Ubiquinone-8 -> Glycerone-phosphate + Ubiquinol-8  (cytosol)
   Genes: NZ_CP035385_1_3252181_3253797 and NZ_CP035385_1_3253799_3254974 and NZ_CP035385_1_3255013_3256179

3. glycerol-3-phosphate dehydrogenase (menaquinone-8) (rxn08557_c0), EC 1.1.5.3
   Glycerol-3-phosphate + Menaquinone 8 -> Glycerone-phosphate + Menaquinol 8  (cytosol)
   Genes: NZ_CP035385_1_3252181_3253797 and NZ_CP035385_1_3253799_3254974 and NZ_CP035385_1_3255013_3256179

4. anaerobic glycerol-3-phosphate dehydrogenase (rxn08558_c0), EC 1.1.5.3
   Glycerol-3-phosphate + 2-Demethylmenaquinone 8 -> Glycerone-phosphate + 2-Demethylmenaquinol 8  (cytosol)
   Genes: NZ_CP035385_1_3252181_3253797 and NZ_CP035385_1_3253799_3254974 and NZ_CP035385_1_3255013_3256179

5. NarA (rxn12498_c0), EC 1.7.5.1
   Nitrate + Ubiquinol-8 -> H2O + Nitrite + Ubiquinone-8  (cytosol)
   Genes: (NZ_CP035385_1_2441293_2445030 or NZ_CP035385_1_2666651_2662911) and (NZ_CP035385_1_2445030_2446544 or NZ_CP035385_1_2662911_2661382) and (NZ_CP035385_1_2447266_2447943 or NZ_CP035385_1_2660672_2659995)

6. glycerol-3-phosphate dehydrogenase (methylmenaquinone 7) (rxn13709_c0), EC 1.1.5.3
   Glycerol-3-phosphate + methylmenaquinone 7 -> Glycerone-phosphate + methymenaquinol 7  (cytosol)
   Genes: NZ_CP035385_1_3252181_3253797 and NZ_CP035385_1_3253799_3254974 and NZ_CP035385_1_3255013_3256179

7. sn-glycerol 3-phosphate:ubiquinone oxidoreductase (rxn14017_c0), EC 1.1.5.3
   Glycerol-3-phosphate + Q -> Glycerone-phosphate + QH2  (cytosol)
   Genes: NZ_CP035385_1_3252181_3253797 and NZ_CP035385_1_3253799_3254974 and NZ_CP035385_1_3255013_3256179

8. sn-glycerol 3-phosphate:quinone oxidoreductase (rxn14229_c0), EC 1.1.5.3
   Glycerol-3-phosphate + Chinone -> Glycerone-phosphate + Quinol  (cytosol)
   Genes: NZ_CP035385_1_3252181_3253797 and NZ_CP035385_1_3253799_3254974 and NZ_CP035385_1_3255013_3256179